Gut microbiome atlas model msp_0437c: Fructose and mannose metabolism
Organism: Actinomyces oris (metagenomic species pangenome msp_0437c)
17 reactions.
The model file names no subsystems; reactions are grouped by the subsystem or pathway that their identifiers have in BiGG, VMH, KEGG or MetaCyc, so a group may be only a fragment of its pathway.

reaction | equation | compartment | EC | gene rule | PMID
D-Mannitol:NAD+ 2-oxidoreductase | NAD + D-Mannitol ⇌ NADH + H+ + D-Fructose | cytosol | 1.1.1.11, 1.1.1.67 | - | -
D-Glucitol:NAD+ 2-oxidoreductase | NAD + Sorbitol ⇌ NADH + H+ + D-Fructose | cytosol | 1.1.1.14, 1.1.1.15 | - | -
Protein-N(pai)-phosphohistidine:sugar N(pai)-phosphotransferase | H+ + D-Fructose + Protein N-pros-phosphohistidine → D-fructose-1-phosphate + Protein histidine | cytosol | 2.7.1.69 | - | -
ATP:D-fructose-1-phosphate 6-phosphotransferase | ATP + D-fructose-1-phosphate → ADP + D-fructose-1,6-bisphosphate | cytosol | 2.7.1.56 | - | -
D-Fructose 1-phosphate D-glyceraldehyde-3-phosphate-lyase | D-fructose-1-phosphate → Glycerone-phosphate + D-Glyceraldehyde | cytosol | 4.1.2.13 | - | -
L-Fuculose-1-phosphate lactaldehyde-lyase | L-Fuculose1-phosphate ⇌ Glycerone-phosphate + L-Lactaldehyde | cytosol | 4.1.2.17 | - | -
alpha-D-Glucose:NADP+ 1-oxidoreductase | NADPH + D-Glucose + H+ → NADP + Sorbitol | cytosol | 1.1.1.21 | - | -
Protein-N(pai)-phosphohistidine:sugar N(pai)-phosphotransferase | H+ + Sorbitol + Protein N-pros-phosphohistidine → Sorbitol 6-phosphate + Protein histidine | cytosol | 2.7.1.69 | - | -
ATP:L-rhamnulose 1-phosphotransferase | ATP + L-Rhamnulose ⇌ ADP + L-Rhamnulose 1-phosphate | cytosol | 2.7.1.5 | - | -
L-Fucose ketol-isomerase | L-Fucose ⇌ L-Fuculose | cytosol | 5.3.1.25 | - | -
rxn02313 | NADPH + H+ + L-Sorbose 1P → NADP + Sorbitol 6-phosphate | cytosol | 1.1.1.- | - | -
Protein-N(pai)-phosphohistidine:sugar N(pai)-phosphotransferase | H+ + D-Mannose + Protein N-pros-phosphohistidine → D-mannose-6-phosphate + Protein histidine | cytosol | 2.7.1.69 | - | -
D-Mannose 6-phosphate 1,6-phosphomutase | D-mannose-6-phosphate ⇌ D-Mannose1-phosphate | cytosol | 5.4.2.8 | - | -
GTP:alpha-D-mannose-1-phosphate guanylyltransferase | GTP + D-Mannose1-phosphate ⇌ PPi + GDP-mannose | cytosol | 2.7.7.13 | - | -
GDPmannose 4,6-hydro-lyase | GDP-mannose → H2O + GDP-4-dehydro-D-rhamnose | cytosol | 4.2.1.47 | - | -
GDP-6-deoxy-D-mannose:NAD+ 4-oxidoreductase | NADH + H+ + GDP-4-dehydro-D-rhamnose → NAD + GDP-D-rhamnose | cytosol | 1.1.1.187, 1.1.1.281 | - | -
GDP-6-deoxy-D-mannose:NADP+ 4-oxidoreductase | NADP + GDP-D-rhamnose ⇌ NADPH + H+ + GDP-4-dehydro-D-rhamnose | cytosol | 1.1.1.187, 1.1.1.281 | - | -